Pathway: Streptomycin biosynthesis - Bacillus sp. N1-1
KEGG pathway bacn00521
Organism: Bacillus sp. N1-1 (Prokaryotes > Bacteria > Bacilli > Bacillus)
Projected from a reference pathway through KEGG orthologs, so not all of it need apply to this organism.
Only part of this genome's gene assignments is listed here.
Class: Metabolism > Biosynthesis of other secondary metabolites

## dTDP-L-Rha biosynthesis, Glc-1P => dTDP-L-Rha (module M00793, complete in this genome)
Step 1: D-Glucose 1-phosphate => dTDP-glucose. dTTP + D-Glucose 1-phosphate <=> Diphosphate + dTDP-glucose (R02328, EC 2.7.7.24). Catalysed by glucose-1-phosphate thymidylyltransferase: GNK04_20980.
Step 2: dTDP-glucose => dTDP-4-oxo-6-deoxy-D-glucose. dTDP-glucose <=> dTDP-4-oxo-6-deoxy-D-glucose + H2O (R06513, EC 4.2.1.46). Catalysed by dTDP-glucose 4,6-dehydratase: rfbB (GNK04_20970).
Step 3: dTDP-4-oxo-6-deoxy-D-glucose => dTDP-4-dehydro-beta-L-rhamnose. Reaction R06514.
Step 4: dTDP-4-dehydro-beta-L-rhamnose => dTDP-L-rhamnose. dTDP-L-rhamnose + NADP+ <=> dTDP-4-dehydro-beta-L-rhamnose + NADPH + H+ (R02777, EC 1.1.1.133). Catalysed by dTDP-4-dehydrorhamnose reductase: rfbD (GNK04_20965).

## Further reactions
* D-Glucose => D-Glucose 6-phosphate. ATP + D-Glucose <=> ADP + D-Glucose 6-phosphate (R00299, EC 2.7.1.2). Catalysed by glucokinase: GNK04_19500.

## Modules complete in this genome
* dTDP-L-Rha biosynthesis, Glc-1P => dTDP-L-Rha (M00793)
